KBase model GCF_000511385.1: Vitamin B6 metabolism
Organism: Phaeobacter gallaeciensis DSM 26640
8 reactions and 7 genes.
The model file names no subsystems; reactions are grouped by the subsystem or pathway that their identifiers have in BiGG, VMH, KEGG or MetaCyc, so a group may be only a fragment of its pathway.

1. pyridoxine 5'-phosphate synthase (rxn04070_c0), EC 2.6.99.2
   1-deoxy-D-xylulose5-phosphate + 3-Amino-2-oxopropyl phosphate => 2 H2O + Phosphate + H+ + Pyridoxine phosphate  (cytosol)
   Genes: GAL_RS01155

2. Pyridoxine 5-phosphate:oxygen oxidoreductase (deaminating) (rxn00209_c0), EC 1.4.3.5
   O2 + Pyridoxine phosphate => Pyridoxal phosphate + H2O2  (cytosol)
   Genes: pdxH

3. D-erythrose 4-phosphate:NAD+ oxidoreductase (rxn01331_c0), EC 1.2.1.72
   H2O + NAD + D-Erythrose4-phosphate => NADH + 2 H+ + 4-Phosphoerythronate  (cytosol)
   Genes: GAL_RS14450 and gap and gap

4. Pyridoxamine-5'-phosphate:oxygen oxidoreductase (deaminating) (rxn00208_c0), EC 1.4.3.5
   H2O + O2 + Pyridoxamine phosphate => NH3 + Pyridoxal phosphate + H2O2  (cytosol)
   Genes: pdxH

5. NAD-dependent threonine 4-phosphate dehydrogenase (rxn03951_c0), EC 1.1.1.262
   NAD + 4-(Phosphonooxy)-threonine <=> NADH + H+ + 2-Amino-3-oxo-4-phosphonooxybutyrate  (cytosol)
   Genes: pdxA

6. O-Phospho-4-hydroxy-L-threonine phospho-lyase (adding water) (rxn03446_c0), EC 4.2.3.1
   H2O + 4-(Phosphonooxy)-threonine => Phosphate + 4-Hydroxy-L-threonine  (cytosol)
   Genes: thrC

7. O-Phospho-4-hydroxy-L-threonine:2-oxoglutarate aminotransferase (rxn03445_c0), EC 2.6.1.52
   2-Oxoglutarate + 4-(Phosphonooxy)-threonine <=> L-Glutamate + 2-Oxo-3-hydroxy-4-phosphobutanoate  (cytosol)
   Genes: GAL_RS18020

8. Pyridoxal 5-phosphate synthase (rxn05144_c0)
   L-Glutamine + Glyceraldehyde3-phosphate + D-Ribulose5-phosphate => 3 H2O + Phosphate + Pyridoxal phosphate + L-Glutamate + H+  (cytosol)

Genes: GAL_RS01155, GAL_RS14450, gap, pdxH, pdxA, thrC, GAL_RS18020